One subsystem of 16bestgem Thalassiosira pseudonana, a genome-scale metabolic model of Thalassiosira pseudonana: 3 reactions and 6 genes.

reaction | equation | compartment | EC | gene rule | PMID
Ornithine--oxo-glutarate aminotransferase | L-ornithine + 2-oxoglutarate <=> L-glutamate + L-glutamate-5-semialdehyde | cytosol | - | (THAPSDRAFT_270136) or (THAPSDRAFT_27892) | -
L-glutamate 5-semialdehyde dehydratase (spontaneous) | H+ + H2O + (S)-1-pyrroline-5-carboxylate <=> L-glutamate-5-semialdehyde | cytosol | - | - | -
pyrroline-5-carboxylate reductase | (S)-1-pyrroline-5-carboxylate + NAD(P)H + 2 H+ => L-proline + NAD(P)+ | cytosol | - | (THAPSDRAFT_bd1487 and THAPSDRAFT_23275) or (THAPSDRAFT_269121) or (THAPSDRAFT_23275) or (THAPSDRAFT_bd1487) or (THAPS_23362) | -

Genes: THAPSDRAFT_270136, THAPSDRAFT_27892, THAPSDRAFT_bd1487, THAPSDRAFT_23275, THAPSDRAFT_269121, THAPS_23362

Subsystem: L-proline biosynthesis III